Biosynthesis of amino acids - Ascidia mentula (solitary sea squirt)
KEGG pathway amen01230
Organism: Ascidia mentula (solitary sea squirt)
The steps and any description are KEGG's general ones. This genome's genes are matched to them by orthology.
Only part of this genome's gene assignments is listed here.
Class: Pathway map

[Reactions]
L-Citrulline + L-Aspartate => N-(L-Arginino)succinate. ATP + L-Citrulline + L-Aspartate <=> AMP + Diphosphate + N-(L-Arginino)succinate (R01954, EC 6.3.4.5). Catalysed by argininosuccinate synthase: LOC145912978 (145912978).
Glycerone phosphate <=> D-Glyceraldehyde 3-phosphate. D-Glyceraldehyde 3-phosphate <=> Glycerone phosphate (R01015, EC 5.3.1.1). Catalysed by triosephosphate isomerase (TIM): LOC145909238 (145909238).
Phosphoenolpyruvate => Pyruvate. ATP + Pyruvate <=> ADP + Phosphoenolpyruvate (R00200, EC 2.7.1.40). Catalysed by pyruvate kinase: LOC145912403 (145912403).
L-Threonine => 2-Oxobutanoate. L-Threonine <=> 2-Oxobutanoate + Ammonia (R00996, EC 4.3.1.19). Catalysed by threonine dehydratase: LOC145905703 (145905703).
L-Methionine => S-Adenosyl-L-methionine. Orthophosphate + Diphosphate + S-Adenosyl-L-methionine <=> ATP + L-Methionine + H2O (R00177, EC 2.5.1.6). Catalysed by S-adenosylmethionine synthetase: LOC145896104 (145896104).
Citrate <=> Isocitrate (R01324, EC 4.2.1.3). Catalysed by aconitate hydratase: LOC145906669 (145906669), LOC145907495 (145907495).
L-Serine + L-Homocysteine => L-Cystathionine. L-Serine + L-Homocysteine <=> L-Cystathionine + H2O (R01290, EC 4.2.1.22). Catalysed by cystathionine beta-synthase: LOC145899620 (145899620).
Pyruvate => Oxaloacetate. ATP + Pyruvate + HCO3- <=> ADP + Orthophosphate + Oxaloacetate (R00344, EC 6.4.1.1). Catalysed by pyruvate carboxylase: LOC145913856 (145913856).
L-Serine => Pyruvate. L-Serine <=> Pyruvate + Ammonia (R00220, EC 4.3.1.19). Catalysed by threonine dehydratase: LOC145905703.
